Meticillin Action Pathway (SMP0175259, PW176950)

Organism: Escherichia coli
Category: Metabolite Pathway / Drug Action

Summary:
Meticillin is a 1-β methyl-carbapenem that is structurally related to beta-lactam antibiotics.5 It was first authorized for use in the US in November 2001 and in Europe in April 2002. Shown to be effective against a wide range of Gram-positive and Gram-negative aerobic and anaerobic bacteria, ertapenem is used to treat various bacterial infections. Meticillin exhibits a bactericidal mode of action. It works by binding to and inhibiting bacterial penicillin-binding proteins (PBPs).5 In Escherichia coli, it has a strong affinity toward PBPs 1a, 1b, 2, 3, 4 and 5 with preferential binding to PBPs 2 and 3.5 Upon binding to PBPs, ertapenem inhibits bacterial cell wall synthesis by interfering with the lengthening and strengthening of the peptidoglycan portion of the cell wall, thereby inhibiting cell wall synthesis.

References:
PMID 29126136, PMID 32119447, PMID 3882429, PMID 9278503, PMID 16738553